M_xanthus_V3_hdca_efflux_Alone_C (BondonMickael/M_xanthus-E_coli-Predation): Lysine degradation
Organism: an organism or community that the file does not name
5 reactions and 9 genes.
The model file names no subsystems; reactions are grouped by the subsystem or pathway that their identifiers have in BiGG, VMH, KEGG or MetaCyc, so a group may be only a fragment of its pathway.

reaction | equation | compartment | EC | gene rule | PMID
rxn01729_c: glutarate-semialdehyde:NAD+ oxidoreductase | 5-Oxopentanoate + H2O + NAD → Glutarate + 2 H+ + NADH | cytosol | 1.2.1.20 | MXAN_2841 and MXAN_2844 and MXAN_2326 | -
rxn00321_c: L-Lysine 2,3-aminomutase | L-Lysine ⇌ L-beta-Lysine | cytosol | 5.4.3.2 | MXAN_4699 and MXAN_4698 | -
rxn02344_c: (3S)-3,6-Diaminohexanoate 5,6-aminomutase | L-beta-Lysine ⇌ (3S,5S)-3,5-Diaminocaproate | cytosol | 5.4.3.3 | MXAN_4388 and MXAN_4386 | -
rxn00994_c: Butanoyl-CoA:acetoacetate CoA-transferase | Acetoacetate + Butyryl-CoA ⇌ Acetoacetyl-CoA + Butyrate | cytosol | 2.8.3.9 | MXAN_3790 | -
rxn01662_c: N6-(L-1,3-Dicarboxypropyl)-L-lysine:NAD+ oxidoreductase | H2O + NAD + Saccharopine ⇌ 2-Aminoadipate 6-semialdehyde + L-Glutamate + H+ + NADH | cytosol | 1.5.1.9 | MXAN_0831 | -

Genes: MXAN_2841, MXAN_2844, MXAN_2326, MXAN_4699, MXAN_4698, MXAN_3790, MXAN_4388, MXAN_4386, MXAN_0831